One subsystem of Anabaena_variabilis_ATCC_29413_(Anabaena_flos-aquae_UTEX_1444)_SEED_model (kbaseattic/transform), a genome-scale metabolic model of Trichormus variabilis ATCC 29413: 14 reactions and 20 genes.
The model file names no subsystems; reactions are grouped by the subsystem or pathway that their identifiers have in BiGG, VMH, KEGG or MetaCyc, so a group may be only a fragment of its pathway.

reaction | equation | compartment | EC | gene rule | PMID
beta-D-Glucose-6-phosphate:NADP+ 1-oxoreductase | NADP + beta-D-Glucose 6-phosphate <=> H+ + 6-phospho-D-glucono-1-5-lactone + NADPH | cytosol_0 | 1.1.1.49 | Anabaena_variabilis.CDS.2622 or Anabaena_variabilis.CDS.595 | -
6-Phospho-D-glucono-1,5-lactone lactonohydrolase | H2O + 6-phospho-D-glucono-1-5-lactone => H+ + 6-Phospho-D-gluconate | cytosol_0 | 3.1.1.31 | Anabaena_variabilis.CDS.5597 | -
6-Phospho-D-gluconate:NADP+ 2-oxidoreductase (decarboxylating) | NADP + 6-Phospho-D-gluconate => CO2 + D-Ribulose5-phosphate + NADPH | cytosol_0 | 1.1.1.44 | Anabaena_variabilis.CDS.596 or Anabaena_variabilis.CDS.3609 | -
D-Ribulose-5-phosphate 3-epimerase | D-Ribulose5-phosphate <=> D-Xylulose5-phosphate | cytosol_0 | 5.1.3.1 | Anabaena_variabilis.CDS.6123 | -
Sedoheptulose-7-phosphate:D-glyceraldehyde-3-phosphate | Sedoheptulose7-phosphate + Glyceraldehyde3-phosphate <=> D-Xylulose5-phosphate + ribose-5-phosphate | cytosol_0 | 2.2.1.1 | Anabaena_variabilis.CDS.4912 or Anabaena_variabilis.CDS.2940 or Anabaena_variabilis.CDS.2592 | -
ATP:D-ribose 5-phosphotransferase | D-Ribose + ATP <=> ADP + ribose-5-phosphate | cytosol_0 | 2.7.1.15 | Anabaena_variabilis.CDS.995 or Anabaena_variabilis.CDS.2971 | -
ATP:D-ribose-5-phosphate pyrophosphotransferase | ATP + ribose-5-phosphate <=> AMP + PRPP | cytosol_0 | 2.7.6.1 | Anabaena_variabilis.CDS.5493 or Anabaena_variabilis.CDS.2980 | -
D-Ribose-5-phosphate ketol-isomerase | ribose-5-phosphate <=> D-Ribulose5-phosphate | cytosol_0 | 5.3.1.6 | Anabaena_variabilis.CDS.5913 | -
ATP:D-Gluconate 6-phosphotransferase | ATP + GLCN <=> 6-Phospho-D-gluconate + ADP | cytosol_0 | 2.7.1.12 | Anabaena_variabilis.CDS.6323 | -
Deoxyribokinase | deoxyribose-5-phosphate + ADP <=> ATP + Thyminose | cytosol_0 | 2.7.1.15 | Anabaena_variabilis.CDS.995 or Anabaena_variabilis.CDS.2971 | -
beta-D-Glucose:NAD+ 1-oxoreductase | NAD + beta-D-Glucose <=> H+ + NADH + Gluconolactone | cytosol_0 | 1.1.1.47 | Anabaena_variabilis.CDS.3997 or Anabaena_variabilis.CDS.2823 | -
beta-D-Glucose:NADP+ 1-oxoreductase | NADP + beta-D-Glucose <=> H+ + Gluconolactone + NADPH | cytosol_0 | 1.1.1.47 | Anabaena_variabilis.CDS.3997 or Anabaena_variabilis.CDS.2823 | -
2-Deoxy-D-ribose-5-phosphate acetaldehyde-lyase | deoxyribose-5-phosphate <=> Glyceraldehyde3-phosphate + Acetaldehyde | cytosol_0 | 4.1.2.4 | Anabaena_variabilis.CDS.1537 | -
Sedoheptulose-7-phosphate:D-glyceraldehyde-3-phosphate | Sedoheptulose7-phosphate + Glyceraldehyde3-phosphate <=> D-Erythrose4-phosphate + D-fructose-6-phosphate | cytosol_0 | 2.2.1.2 | Anabaena_variabilis.CDS.2620 or Anabaena_variabilis.CDS.1274 | -

Subsystem: Pentose phosphate pathway